867914.5 (emmamglass/PATHGENN): Lysine biosynthesis
Organism: Staphylococcus aureus LAC
11 reactions and 17 genes.
The model file names no subsystems; reactions are grouped by the subsystem or pathway that their identifiers have in BiGG, VMH, KEGG or MetaCyc, so a group may be only a fragment of its pathway.
Gene identifiers with a prefix, such as cazo:G3A45_01270, appear to be sequence matches in KEGG and can belong to other species.

1. 2-Aminoadipic Aminotransferase, EC 2.6.1.39
   L-2-Aminoadipate + 2-Oxoglutarate <=> 2-Oxoadipate + L-Glutamate  (cytosol)
   Genes: cazo:G3A45_01270 or cad:Curi_c14420 or cfm:BJL90_18620

2. Acetyl-L,L-diaminopimelate aminotransferase, EC 2.6.1.-
   2-Oxoglutarate + N-acetyl-LL-2,6-diaminopimelate <=> L-Glutamate + L-2-Acetamido-6-oxopimelate  (cytosol)
   Genes: sac:SACOL1058

3. Acetyl-CoA:L-2,3,4,5-tetrahydrodipicolinate N2-acetyltransferase, EC 2.3.1.89
   H2O + Acetyl-CoA + tetrahydrodipicolinate <=> L-2-Acetamido-6-oxopimelate + CoA  (cytosol)
   Genes: sau:SA1229 or wei:EQG49_11605

4. N-Succinyl-LL-2,6-diaminoheptanedioate amidohydrolase, EC 3.5.1.18
   N-Succinyl-L-2,6-diaminopimelate + H2O <=> LL-2,6-Diaminopimelate + Succinate  (cytosol)
   Genes: lpak:GDS87_09875 or saa:SAUSA300_1976 or sau:SA1572

5. N6-Acetyl-LL-2,6-diaminoheptanedioate amidohydrolase, EC 3.5.1.47
   N-acetyl-LL-2,6-diaminopimelate + H2O <=> LL-2,6-Diaminopimelate + Acetate  (cytosol)
   Genes: roc:HF520_15070

6. LL-2,6-Diaminoheptanedioate 2-epimerase, EC 5.1.1.7
   LL-2,6-Diaminopimelate => meso-2,6-Diaminopimelate  (cytosol)

7. DAP-decarboxylase, EC 4.1.1.20
   meso-2,6-Diaminopimelate + H+ => L-Lysine + CO2  (cytosol)
   Genes: sau:SA1232 or kor:AWR26_22145

8. Udp-N-Acetylmuramoyl-L-Alanyl-D-Glutamate:(L)-Meso-2,6-Diaminoheptanedioate Gamma-Ligase (Adp-Forming), EC 6.3.2.13
   ATP + meso-2,6-Diaminopimelate + UDP-N-acetylmuramoyl-L-alanyl-D-glutamate => UDP-N-acetylmuramoyl-L-alanyl-D-gamma-glutamyl-meso-2-6-diaminopimelate + ADP + Phosphate + H+  (cytosol)

9. UDP-N-acetylmuramoyl-L-alanyl-D-glutamyl-meso-2,6-diaminopimeloyl-D-alanyl-D-alanine synthetase, EC 6.3.2.10, 6.3.2.15
   Ala-Ala + UDP-N-acetylmuramoyl-L-alanyl-D-gamma-glutamyl-meso-2-6-diaminopimelate + ATP <=> UDP-N-acetylmuramoyl-L-alanyl-D-glutamyl-6-carboxy-L-lysyl-D-alanyl- D-alanine + ADP + Phosphate + H+  (cytosol)
   Genes: sax:USA300HOU_2077 or slac:SKTS_14590 or halk:CUU95_12670 or hmo:HM1_1592

10. (S)-2,3,4,5-tetrahydropyridine-2,6-dicarboxylate:NAD(P)+ oxidoreductase, EC 1.3.1.26
   tetrahydrodipicolinate + NAD <=> Dihydrodipicolinate + NADH + H+  (cytosol)
   Genes: sac:SACOL1431

11. (S)-2,3,4,5-tetrahydropyridine-2,6-dicarboxylate:NAD(P)+ oxidoreductase, EC 1.3.1.26
   NADP + tetrahydrodipicolinate <=> NADPH + H+ + Dihydrodipicolinate  (cytosol)
   Genes: sac:SACOL1431